Metabolic pathways - Burkholderia thailandensis 2002721723 (part 8 of 10)
KEGG pathway btq01100
Organism: Burkholderia thailandensis 2002721723 (Prokaryotes > Bacteria > Betaproteobacteria > Burkholderia)
Projected from a reference pathway through KEGG orthologs, so not all of it need apply to this organism.

## Further reactions
AMP <=> Adenine. AMP + H2O <=> Adenine + D-Ribose 5-phosphate (R00182, EC 3.2.2.4). Catalysed by AMP nucleosidase: amn (BTQ_3896).
AMP <=> Adenosine. ATP + Adenosine <=> ADP + AMP (R00185, EC 2.7.1.20). Catalysed by adenosine kinase: BTQ_2771.
Adenosine <=> Adenine. Adenosine + Orthophosphate <=> Adenine + alpha-D-Ribose 1-phosphate (R01561, EC 2.4.2.1). Catalysed by purine-nucleoside/S-methyl-5'-thioadenosine phosphorylase / adenosine deaminase: BTQ_1665.
AMP <=> Adenine. AMP + Diphosphate <=> Adenine + 5-Phospho-alpha-D-ribose 1-diphosphate (R00190, EC 2.4.2.7). Catalysed by adenine phosphoribosyltransferase: apt (BTQ_514).
ATP <=> 3',5'-Cyclic AMP. ATP <=> 3',5'-Cyclic AMP + Diphosphate (R00089, EC 4.6.1.1). Catalysed by adenylate cyclase: BTQ_635.
3',5'-Cyclic AMP <=> AMP. 3',5'-Cyclic AMP + H2O <=> AMP (R00191, EC 3.1.4.53). Catalysed by 3',5'-cyclic-AMP phosphodiesterase: BTQ_1183.
dATP <=> dADP. dATP + Pyruvate <=> dADP + Phosphoenolpyruvate (R01138, EC 2.7.1.40). Catalysed by pyruvate kinase: pyk.
dADP <=> dAMP. ATP + dAMP <=> ADP + dADP (R01547, EC 2.7.4.3). Catalysed by adenylate kinase: adk.
dAMP <=> Deoxyadenosine. dAMP + H2O <=> Deoxyadenosine + Orthophosphate (R02088, EC 3.1.3.5). Catalysed by 5'/3'-nucleotidase: surE.
ATP <=> dATP. ATP + Formate <=> dATP + CO2 + H2O (R11634, EC 1.1.98.6). Catalysed by ribonucleoside-triphosphate reductase (formate): nrdD.
Dimethyl sulfone <=> Methanesulfonic acid. Dimethyl sulfone + 2 Reduced FMN + 2 Oxygen <=> Methanesulfonic acid + Formaldehyde + 2 FMN + 2 H2O (R10203, EC 1.14.14.35). Catalysed by dimethylsulfone monooxygenase: sfnG (BTQ_5076).
Methanesulfonic acid <=> Sulfite. Methanesulfonic acid + Reduced FMN + Oxygen <=> FMN + Sulfite + H2O + Formaldehyde (R10206, EC 1.14.14.34, 1.14.14.5). Catalysed by FMN reductase: BTQ_4259; alkanesulfonate monooxygenase: ssuD (BTQ_1519).
L-Methionine <=> Methanethiol. L-Methionine + H2O <=> Methanethiol + Ammonia + 2-Oxobutanoate (R00654, EC 4.4.1.11). Catalysed by methionine-gamma-lyase: BTQ_4771.
L-Methionine <=> L-Methionine S-oxide. L-Methionine + Thioredoxin disulfide + H2O <=> L-Methionine S-oxide + Thioredoxin (R02025, EC 1.8.4.14). Catalysed by L-methionine (R)-S-oxide reductase: BTQ_2174.
Cob(I)yrinate a,c diamide <=> Adenosyl cobyrinate a,c diamide. Cob(I)yrinate a,c diamide + ATP <=> Adenosyl cobyrinate a,c diamide + Triphosphate (R05220, EC 2.5.1.17). Catalysed by cob(I)alamin adenosyltransferase: BTQ_2640.
1-(5'-Phosphoribosyl)-5-amino-4-imidazolecarboxamide <=> 5-Amino-4-imidazolecarboxyamide. 1-(5'-Phosphoribosyl)-5-amino-4-imidazolecarboxamide + Diphosphate <=> 5-Amino-4-imidazolecarboxyamide + 5-Phospho-alpha-D-ribose 1-diphosphate (R04378, EC 2.4.2.7). Catalysed by adenine phosphoribosyltransferase: apt.
Hypoxanthine <=> Adenine. Adenine + H2O <=> Hypoxanthine + Ammonia (R01244, EC 3.5.4.2). Catalysed by adenine deaminase: add (BTQ_2307).
IMP <=> Hypoxanthine. IMP + Diphosphate <=> Hypoxanthine + 5-Phospho-alpha-D-ribose 1-diphosphate (R01132, EC 2.4.2.8). Catalysed by hypoxanthine phosphoribosyltransferase: BTQ_2780.
Dimethylallyl diphosphate <=> tRNA containing 6-isopentenyladenosine. Dimethylallyl diphosphate + tRNA adenine <=> Diphosphate + tRNA containing 6-isopentenyladenosine (R01122, EC 2.5.1.75). Catalysed by tRNA dimethylallyltransferase: miaA (BTQ_2615).
3-Methyl-2-oxobutanoic acid <=> L-Valine. L-Valine + Pyruvate <=> 3-Methyl-2-oxobutanoic acid + L-Alanine (R01215, EC 2.6.1.66). Catalysed by alanine-synthesizing transaminase: BTQ_1721.
3-Methyl-2-oxobutanoic acid <=> [Dihydrolipoyllysine-residue (2-methylpropanoyl)transferase] S-(2-methylpropanoyl)dihydrolipoyllysine. 3-Methyl-2-oxobutanoic acid + Enzyme N6-(lipoyl)lysine <=> [Dihydrolipoyllysine-residue (2-methylpropanoyl)transferase] S-(2-methylpropanoyl)dihydrolipoyllysine + CO2 (R01701, EC 1.2.4.4). Catalysed by 2-oxoisovalerate dehydrogenase E1 component subunit alpha: pdhA, bkdA1; 2-oxoisovalerate dehydrogenase E1 component subunit beta: BTQ_3533, bkdA2.
2-Oxobutanoate <=> 2-(alpha-Hydroxypropyl)thiamine diphosphate. 2-Oxobutanoate + Thiamin diphosphate <=> 2-(alpha-Hydroxypropyl)thiamine diphosphate + CO2 (R10996, EC 1.2.4.4). Catalysed by 2-oxoisovalerate dehydrogenase E1 component subunit alpha: pdhA, bkdA1; 2-oxoisovalerate dehydrogenase E1 component subunit beta: BTQ_3533, bkdA2.
2-(alpha-Hydroxypropyl)thiamine diphosphate <=> Enzyme N6-(S-propyldihydrolipoyl)lysine. 2-(alpha-Hydroxypropyl)thiamine diphosphate + Enzyme N6-(lipoyl)lysine <=> Enzyme N6-(S-propyldihydrolipoyl)lysine + Thiamin diphosphate (R10997, EC 1.2.4.4). Catalysed by 2-oxoisovalerate dehydrogenase E1 component subunit alpha: pdhA, bkdA1; 2-oxoisovalerate dehydrogenase E1 component subunit beta: BTQ_3533, bkdA2.
(S)-3-Methyl-2-oxopentanoic acid <=> [Dihydrolipoyllysine-residue (2-methylpropanoyl)transferase] S-(2-methylbutanoyl)dihydrolipoyllysine. (S)-3-Methyl-2-oxopentanoic acid + Enzyme N6-(lipoyl)lysine <=> [Dihydrolipoyllysine-residue (2-methylpropanoyl)transferase] S-(2-methylbutanoyl)dihydrolipoyllysine + CO2 (R04225, EC 1.2.4.4). Catalysed by 2-oxoisovalerate dehydrogenase E1 component subunit alpha: pdhA, bkdA1; 2-oxoisovalerate dehydrogenase E1 component subunit beta: BTQ_3533, bkdA2.
(S)-2-Methylbutanoyl-CoA <=> [Dihydrolipoyllysine-residue (2-methylpropanoyl)transferase] S-(2-methylbutanoyl)dihydrolipoyllysine. (S)-2-Methylbutanoyl-CoA + Enzyme N6-(dihydrolipoyl)lysine <=> CoA + [Dihydrolipoyllysine-residue (2-methylpropanoyl)transferase] S-(2-methylbutanoyl)dihydrolipoyllysine (R03174, EC 2.3.1.168). Catalysed by 2-oxoisovalerate dehydrogenase E2 component (dihydrolipoyl transacylase): BTQ_3535, bkdB.
alpha-D-Glucose <=> D-Fructose (R00878, EC 5.3.1.5). Catalysed by xylose isomerase: xylA (BTQ_1579).
D-Fructose <=> D-Fructose 6-phosphate. ATP + D-Fructose <=> ADP + D-Fructose 6-phosphate (R00760, EC 2.7.1.4). Catalysed by fructokinase: BTQ_321, BTQ_711.
D-Fructose 1-phosphate <=> Glycerone phosphate. D-Fructose 1-phosphate <=> Glycerone phosphate + D-Glyceraldehyde (R02568, EC 4.1.2.13). Catalysed by fructose-bisphosphate aldolase, class II: fba.
D-Fructose 1-phosphate <=> D-Fructose 1,6-bisphosphate. ATP + D-Fructose 1-phosphate <=> ADP + D-Fructose 1,6-bisphosphate (R13203, EC 2.7.1.56). Catalysed by 1-phosphofructokinase: pfkB (BTQ_4195).
D-Mannose <=> D-Mannose 6-phosphate. Protein N(pi)-phospho-L-histidine + D-Mannose <=> Protein histidine + D-Mannose 6-phosphate (R02630, EC 2.7.1.191). Catalysed by mannose PTS system EIIA component: BTQ_432.
D-Fructose <=> D-Fructose 1-phosphate. Protein N(pi)-phospho-L-histidine + D-Fructose <=> Protein histidine + D-Fructose 1-phosphate (R03232, EC 2.7.1.202). Catalysed by fructose PTS system EIIBC or EIIC component: fruA (BTQ_4196).
alpha-D-Glucose <=> beta-D-Glucose (R01602, EC 5.1.3.3). Catalysed by aldose 1-epimerase: BTQ_1581, BTQ_2747.
beta-D-Glucose <=> beta-D-Glucose 6-phosphate. ATP + beta-D-Glucose <=> ADP + beta-D-Glucose 6-phosphate (R01600, EC 2.7.1.2). Catalysed by glucokinase: glk.
alpha-D-Glucose <=> Dextrin. Dextrin + H2O <=> D-Glucose + Dextrin (R01791, EC 3.2.1.3). Catalysed by glucoamylase: cga (BTQ_3507).
CTP <=> CMP. CTP + H2O <=> CMP + Diphosphate (R00515, EC 3.6.1.-). Catalysed by nucleoside triphosphate pyrophosphatase: maf (BTQ_1031).
CMP <=> Cytidine. CMP + H2O <=> Cytidine + Orthophosphate (R00511, EC 3.1.3.5). Catalysed by 5'/3'-nucleotidase: surE.
Cytidine <=> Uridine. Cytidine + H2O <=> Uridine + Ammonia (R01878, EC 3.5.4.5). Catalysed by cytidine deaminase: cdd (BTQ_3706).
Uracil <=> Cytosine. Cytosine + H2O <=> Uracil + Ammonia (R00974, EC 3.5.4.1). Catalysed by cytosine/creatinine deaminase: BTQ_4929.
CDP <=> CMP. ATP + CMP <=> ADP + CDP (R00512, EC 2.7.4.25). Catalysed by CMP/dCMP kinase: cmk (BTQ_2283).
dCTP <=> dUTP. dCTP + H2O <=> dUTP + Ammonia (R02325, EC 3.5.4.13). Catalysed by dCTP deaminase: dcd (BTQ_877).
dUDP <=> dUMP. ATP + dUMP <=> ADP + dUDP (R02098, EC 2.7.4.9). Catalysed by dTMP kinase: tmk.
dUTP <=> UTP. UTP + Formate <=> dUTP + CO2 + H2O (R11635, EC 1.1.98.6). Catalysed by ribonucleoside-triphosphate reductase (formate): nrdD.
CTP <=> dCTP. CTP + Formate <=> dCTP + CO2 + H2O (R11636, EC 1.1.98.6). Catalysed by ribonucleoside-triphosphate reductase (formate): nrdD.
(S)-5-Amino-3-oxohexanoic acid <=> L-3-Aminobutyryl-CoA. (S)-5-Amino-3-oxohexanoic acid + Acetyl-CoA <=> L-3-Aminobutyryl-CoA + Acetoacetate (R10564, EC 2.3.1.247). Catalysed by 3-keto-5-aminohexanoate cleavage enzyme: BTQ_3580.
D-Lysine <=> 6-Amino-2-oxohexanoate. D-Lysine + 2-Oxo acid <=> 6-Amino-2-oxohexanoate + D-Amino acid (R02851, EC 2.6.1.21). Catalysed by D-alanine transaminase: BTQ_403.
L-Pipecolate <=> Delta1-Piperideine-2-carboxylate. L-Pipecolate + NAD+ <=> Delta1-Piperideine-2-carboxylate + NADH + H+ (R02201, EC 1.5.1.1). Catalysed by 1-piperideine-2-carboxylate/1-pyrroline-2-carboxylate reductase [NAD(P)H]: BTQ_4743.
L-Serine <=> D-Serine (R00589, EC 5.1.1.10). Catalysed by amino-acid racemase: BTQ_4440.
D-Serine <=> Pyruvate. D-Serine <=> Pyruvate + Ammonia (R00221, EC 4.3.1.18). Catalysed by D-serine dehydratase: dsdA (BTQ_3540), BTQ_566.
L-Serine <=> Dehydroalanine. L-Serine <=> Dehydroalanine + H2O (R00590, EC 4.3.1.17). Catalysed by L-serine dehydratase: BTQ_3191, BTQ_4289.
L-Serine <=> 5,10-Methylenetetrahydromethanopterin. L-Serine + 5,6,7,8-Tetrahydromethanopterin <=> 5,10-Methylenetetrahydromethanopterin + Glycine + H2O (R09099, EC 2.1.2.1). Catalysed by glycine hydroxymethyltransferase: BTQ_2555, glyA2.
D-Glycerate <=> 2-Hydroxy-3-oxopropanoate. D-Glycerate + NAD+ <=> 2-Hydroxy-3-oxopropanoate + NADH + H+ (R01745, EC 1.1.1.60). Catalysed by 2-hydroxy-3-oxopropionate reductase: BTQ_1747.
D-Glycerate <=> 2-Hydroxy-3-oxopropanoate. D-Glycerate + NADP+ <=> 2-Hydroxy-3-oxopropanoate + NADPH + H+ (R01747, EC 1.1.1.60). Catalysed by 2-hydroxy-3-oxopropionate reductase: BTQ_1747.
N-Acetyl-D-glucosamine <=> N-Acetyl-alpha-D-glucosamine 1-phosphate. N-Acetyl-D-glucosamine + ATP <=> N-Acetyl-alpha-D-glucosamine 1-phosphate + ADP (R08968, EC 2.7.1.162, 2.7.1.-). Catalysed by N-acetylmuramate 1-kinase: BTQ_595.
Chitobiose <=> N-Acetyl-D-glucosamine. Chitobiose + H2O <=> 2 N-Acetyl-D-glucosamine (R00022, EC 3.2.1.52). Catalysed by beta-N-acetylhexosaminidase: BTQ_1356, BTQ_2186; hexosaminidase: chb.
Uroporphyrinogen I <=> Coproporphyrinogen I. Uroporphyrinogen I <=> Coproporphyrinogen I + 4 CO2 (R04972, EC 4.1.1.37). Catalysed by uroporphyrinogen decarboxylase: hemE.
Heme <=> Heme O. Heme + H2O + trans,trans-Farnesyl diphosphate <=> Heme O + Diphosphate (R07411, EC 2.5.1.141). Catalysed by heme o synthase: cyoE (BTQ_456).
Heme O <=> Heme A. Heme O + H2O + 2 Acceptor <=> Heme A + 2 Reduced acceptor (R07412, EC 1.17.99.9). Catalysed by heme a synthase: BTQ_455.
L-Proline <=> 1-Pyrroline-2-carboxylate. L-Proline + NAD+ <=> 1-Pyrroline-2-carboxylate + NADH + H+ (R01246, EC 1.5.1.1). Catalysed by 1-piperideine-2-carboxylate/1-pyrroline-2-carboxylate reductase [NAD(P)H]: BTQ_4743.
L-Proline <=> 1-Pyrroline-2-carboxylate. L-Proline + NADP+ <=> 1-Pyrroline-2-carboxylate + NADPH + H+ (R01249, EC 1.5.1.1). Catalysed by 1-piperideine-2-carboxylate/1-pyrroline-2-carboxylate reductase [NAD(P)H]: BTQ_4743.
alpha-D-Ribose 1-phosphate <=> D-Ribose 5-phosphate (R01057, EC 5.4.2.2). Catalysed by phosphomannomutase / phosphoglucomutase: BTQ_2433.
UMP <=> UTP. UTP + H2O <=> UMP + Diphosphate (R00662, EC 3.6.1.-). Catalysed by nucleoside triphosphate pyrophosphatase: maf.
UMP <=> Uridine. UMP + H2O <=> Uridine + Orthophosphate (R00963, EC 3.1.3.5). Catalysed by 5'/3'-nucleotidase: surE.
UMP <=> Uracil. UMP + Diphosphate <=> Uracil + 5-Phospho-alpha-D-ribose 1-diphosphate (R00966, EC 2.4.2.9). Catalysed by uracil phosphoribosyltransferase: upp (BTQ_1038); pyrimidine operon attenuation protein / uracil phosphoribosyltransferase: BTQ_2458.
Thiamin diphosphate <=> Thiamin monophosphate. Thiamin diphosphate + H2O <=> Thiamin monophosphate + Orthophosphate (R00615, EC 3.6.1.-). Catalysed by ribosome biogenesis GTPase / thiamine phosphate phosphatase: rsgA.
Thiamin diphosphate <=> Thiamin triphosphate. Thiamin diphosphate + ADP <=> Thiamin triphosphate + AMP (R11319, EC 2.7.4.3). Catalysed by adenylate kinase: adk.
1-Phosphatidyl-D-myo-inositol <=> Inositol 1-phosphate. 1-Phosphatidyl-D-myo-inositol + H2O <=> Inositol 1-phosphate + 1,2-Diacyl-sn-glycerol (R03332, EC 3.1.4.3). Catalysed by phospholipase C: BTQ_2153, BTQ_3371, BTQ_339, BTQ_4394, BTQ_4926.
Inositol 1-phosphate <=> myo-Inositol. Inositol 1-phosphate + H2O <=> myo-Inositol + Orthophosphate (R01185, EC 3.1.3.25). Catalysed by myo-inositol-1(or 4)-monophosphatase: BTQ_1976.
myo-Inositol <=> 2,4,6/3,5-Pentahydroxycyclohexanone. myo-Inositol + NAD+ <=> 2,4,6/3,5-Pentahydroxycyclohexanone + NADH + H+ (R01183, EC 1.1.1.18). Catalysed by myo-inositol 2-dehydrogenase / D-chiro-inositol 1-dehydrogenase: idhA (BTQ_1382), BTQ_1383.
2,4,6/3,5-Pentahydroxycyclohexanone <=> 3D-3,5/4-Trihydroxycyclohexane-1,2-dione. 2,4,6/3,5-Pentahydroxycyclohexanone <=> 3D-3,5/4-Trihydroxycyclohexane-1,2-dione + H2O (R02782, EC 4.2.1.44). Catalysed by inosose dehydratase: BTQ_1375.
3D-3,5/4-Trihydroxycyclohexane-1,2-dione <=> 5-Deoxy-D-glucuronate. 3D-3,5/4-Trihydroxycyclohexane-1,2-dione + H2O <=> 5-Deoxy-D-glucuronate (R08603, EC 3.7.1.22). Catalysed by 3D-(3,5/4)-trihydroxycyclohexane-1,2-dione acylhydrolase (decyclizing): BTQ_1376.
5-Deoxy-D-glucuronate <=> 2-Deoxy-5-keto-D-gluconic acid (R08503, EC 5.3.1.30). Catalysed by 5-deoxy-glucuronate isomerase: BTQ_1374.
Menaquinone <=> Menaquinol. Menaquinone + H+ + NADH <=> Menaquinol + NAD+ (R02964, EC 1.6.5.2). Catalysed by NAD(P)H dehydrogenase (quinone): wrbA (BTQ_1405), BTQ_3050.
4-Hydroxybenzoate <=> 4-Hydroxybenzaldehyde. 4-Hydroxybenzaldehyde + NAD+ + H2O <=> 4-Hydroxybenzoate + NADH + H+ (R01293, EC 1.2.1.28). Catalysed by benzaldehyde dehydrogenase (NAD): BTQ_724.
4-Hydroxybenzoate <=> 3,4-Dihydroxybenzoate. 4-Hydroxybenzoate + Oxygen + NADPH + H+ <=> 3,4-Dihydroxybenzoate + NADP+ + H2O (R01298, EC 1.14.13.2). Catalysed by p-hydroxybenzoate 3-monooxygenase: pobA (BTQ_3334).
2-Polyprenyl-6-methoxyphenol <=> 2-Polyprenyl-6-methoxy-1,4-benzoquinone. 2-Polyprenyl-6-methoxyphenol + Oxygen <=> 2-Polyprenyl-6-methoxy-1,4-benzoquinone + H2O (R08773, EC 1.14.13.-). Catalysed by 2-octaprenyl-6-methoxyphenol hydroxylase: BTQ_2679.
2-Polyprenyl-6-methoxy-1,4-benzoquinone <=> 2-Polyprenyl-3-methyl-6-methoxy-1,4-benzoquinone. 2-Polyprenyl-6-methoxy-1,4-benzoquinone + S-Adenosyl-L-methionine <=> 2-Polyprenyl-3-methyl-6-methoxy-1,4-benzoquinone + S-Adenosyl-L-homocysteine (R08774). Catalysed by demethylmenaquinone methyltransferase / 2-methoxy-6-polyprenyl-1,4-benzoquinol methylase: BTQ_575.
2-Polyprenyl-3-methyl-6-methoxy-1,4-benzoquinone <=> 2-Polyprenyl-3-methyl-5-hydroxy-6-methoxy-1,4-benzoquinone. 2-Polyprenyl-3-methyl-6-methoxy-1,4-benzoquinone + Reduced acceptor + Oxygen <=> 2-Polyprenyl-3-methyl-5-hydroxy-6-methoxy-1,4-benzoquinone + Acceptor + H2O (R08775, EC 1.14.13.-). Catalysed by 3-demethoxyubiquinol 3-hydroxylase: BTQ_2821.
Links Ubiquinol and Ubiquinone. 2 Ubiquinol + Oxygen + 4 H+ <=> 2 Ubiquinone + 2 H2O + 4 H+ (R11325, EC 7.1.1.7). Catalysed by cytochrome bd ubiquinol oxidase subunit I: cydA (BTQ_476), BTQ_5432; cytochrome bd ubiquinol oxidase subunit II: cydB (BTQ_475), cydB (BTQ_5433).
Links Ubiquinol and Ubiquinone. 2 Ubiquinol + Oxygen + 8 H+ <=> 2 Ubiquinone + 2 H2O + 8 H+ (R11335, EC 7.1.1.3). Catalysed by cytochrome o ubiquinol oxidase subunit II: cyoA (BTQ_2127), cyoA (BTQ_3771); cytochrome o ubiquinol oxidase subunit I: cyoB (BTQ_2128), cyoB (BTQ_3772).
meso-2,6-Diaminoheptanedioate <=> UDP-N-acetylmuramoyl-L-alanyl-gamma-D-glutamyl-meso-2,6-diaminopimelate. ATP + UDP-N-acetylmuramoyl-L-alanyl-D-glutamate + meso-2,6-Diaminoheptanedioate <=> ADP + Orthophosphate + UDP-N-acetylmuramoyl-L-alanyl-gamma-D-glutamyl-meso-2,6-diaminopimelate (R02788, EC 6.3.2.13). Catalysed by UDP-N-acetylmuramoyl-L-alanyl-D-glutamate--2,6-diaminopimelate ligase: murE (BTQ_2815).
UDP-N-acetylmuramoyl-L-alanyl-gamma-D-glutamyl-meso-2,6-diaminopimelate <=> UDP-N-acetylmuramoyl-L-alanyl-D-glutamyl-6-carboxy-L-lysyl-D-alanyl-D-alanine. ATP + UDP-N-acetylmuramoyl-L-alanyl-gamma-D-glutamyl-meso-2,6-diaminopimelate + D-Alanyl-D-alanine <=> ADP + Orthophosphate + UDP-N-acetylmuramoyl-L-alanyl-D-glutamyl-6-carboxy-L-lysyl-D-alanyl-D-alanine (R04617, EC 6.3.2.10). Catalysed by UDP-N-acetylmuramoyl-tripeptide--D-alanyl-D-alanine ligase: murF (BTQ_2814).
UDP-N-acetylmuramoyl-L-alanyl-D-glutamyl-6-carboxy-L-lysyl-D-alanyl-D-alanine <=> Undecaprenyl-diphospho-N-acetylmuramoyl-L-alanyl-D-glutamyl-meso-2,6-diaminopimeloyl-D-alanyl-D-alanine. UDP-N-acetylmuramoyl-L-alanyl-D-glutamyl-6-carboxy-L-lysyl-D-alanyl-D-alanine + di-trans,poly-cis-Undecaprenyl phosphate <=> UMP + Undecaprenyl-diphospho-N-acetylmuramoyl-L-alanyl-D-glutamyl-meso-2,6-diaminopimeloyl-D-alanyl-D-alanine (R05630, EC 2.7.8.13). Catalysed by phospho-N-acetylmuramoyl-pentapeptide-transferase: mraY (BTQ_2813).
Undecaprenyl-diphospho-N-acetylmuramoyl-L-alanyl-D-glutamyl-meso-2,6-diaminopimeloyl-D-alanyl-D-alanine <=> Undecaprenyl-diphospho-N-acetylmuramoyl-(N-acetylglucosamine)-L-alanyl-D-glutamyl-meso-2,6-diaminopimeloyl-D-alanyl-D-alanine. Undecaprenyl-diphospho-N-acetylmuramoyl-L-alanyl-D-glutamyl-meso-2,6-diaminopimeloyl-D-alanyl-D-alanine + UDP-N-acetyl-alpha-D-glucosamine <=> Undecaprenyl-diphospho-N-acetylmuramoyl-(N-acetylglucosamine)-L-alanyl-D-glutamyl-meso-2,6-diaminopimeloyl-D-alanyl-D-alanine + UDP (R05032, EC 2.4.1.227). Catalysed by UDP-N-acetylglucosamine--N-acetylmuramyl-(pentapeptide) pyrophosphoryl-undecaprenol N-acetylglucosamine transferase: murG (BTQ_2810).
D-Glucose <=> Sucrose. D-Glucose + Levan <=> Sucrose + Levan (R05140, EC 2.4.1.10). Catalysed by levansucrase: lsdA (BTQ_5156).
alpha,alpha-Trehalose <=> D-Glucose. alpha,alpha-Trehalose + H2O <=> 2 D-Glucose (R00010, EC 3.2.1.28). Catalysed by alpha,alpha-trehalase: BTQ_5040.
UDP-glucose <=> alpha,alpha'-Trehalose 6-phosphate. UDP-glucose + alpha-D-Glucose 6-phosphate <=> UDP + alpha,alpha'-Trehalose 6-phosphate (R02737, EC 2.4.1.15). Catalysed by trehalose 6-phosphate synthase: otsA (BTQ_2166), otsA (BTQ_918).
alpha,alpha'-Trehalose 6-phosphate <=> alpha,alpha-Trehalose. alpha,alpha'-Trehalose 6-phosphate + H2O <=> alpha,alpha-Trehalose + Orthophosphate (R02778, EC 3.1.3.12). Catalysed by trehalose 6-phosphate phosphatase: otsB (BTQ_2167).
UDP-glucose <=> Cellulose. UDP-glucose + Cellulose <=> UDP + Cellulose (R02889, EC 2.4.1.12). Catalysed by cellulose synthase (UDP-forming): bcsA (BTQ_4082).
Cellobiose <=> D-Glucose. Cellobiose + H2O <=> 2 D-Glucose (R00306, EC 3.2.1.21). Catalysed by beta-glucosidase: BTQ_4012.
Cellodextrin <=> Cellobiose. Cellodextrin + (n-2) H2O <=> (n-2) D-Glucose + Cellobiose (R02887, EC 3.2.1.21). Catalysed by beta-glucosidase: BTQ_4012.
beta-D-Glucoside <=> D-Glucose. beta-D-Glucoside + H2O <=> D-Glucose + ROH (R03527, EC 3.2.1.21). Catalysed by beta-glucosidase: BTQ_4012.
D-Glucuronolactone <=> D-Glucarate. D-Glucuronolactone + NAD+ + 2 H2O <=> D-Glucarate + NADH + H+ (R02957, EC 1.2.1.3). Catalysed by aldehyde dehydrogenase (NAD+): BTQ_1648, BTQ_894.
D-Glucarate <=> 5-Dehydro-4-deoxy-D-glucarate. D-Glucarate <=> 5-Dehydro-4-deoxy-D-glucarate + H2O (R02752, EC 4.2.1.40). Catalysed by glucarate dehydratase: gudD (BTQ_214).
5-Dehydro-4-deoxy-D-glucarate <=> 2,5-Dioxopentanoate. 5-Dehydro-4-deoxy-D-glucarate <=> 2,5-Dioxopentanoate + H2O + CO2 (R02279, EC 4.2.1.41). Catalysed by 5-dehydro-4-deoxyglucarate dehydratase: kdgD (BTQ_210).
D-Glucarate <=> 2-Dehydro-3-deoxy-D-glucarate. D-Glucarate <=> 2-Dehydro-3-deoxy-D-glucarate + H2O (R08056, EC 4.2.1.40). Catalysed by glucarate dehydratase: gudD.
2-Dehydro-3-deoxy-L-arabinonate <=> 2,5-Dioxopentanoate. 2-Dehydro-3-deoxy-L-arabinonate <=> 2,5-Dioxopentanoate + H2O (R02278, EC 4.2.1.43). Catalysed by 2-keto-3-deoxy-L-arabinonate dehydratase: araD (BTQ_4919).
L-Arabinose <=> L-Arabinono-1,4-lactone. L-Arabinose + NAD+ <=> L-Arabinono-1,4-lactone + NADH + H+ (R01757, EC 1.1.1.376). Catalysed by L-arabinose 1-dehydrogenase: gal (BTQ_4918).
L-Arabinono-1,4-lactone <=> L-Arabinonate. L-Arabinono-1,4-lactone + H2O <=> L-Arabinonate (R02526, EC 3.1.1.15). Catalysed by L-arabinonolactonase: BTQ_4914.
L-Arabinonate <=> 2-Dehydro-3-deoxy-L-arabinonate. L-Arabinonate <=> 2-Dehydro-3-deoxy-L-arabinonate + H2O (R02522, EC 4.2.1.25). Catalysed by L-arabonate dehydrase: BTQ_4921.
L-Arabinose <=> L-Arabinono-1,4-lactone. L-Arabinose + NADP+ <=> L-Arabinono-1,4-lactone + NADPH + H+ (R10787, EC 1.1.1.376). Catalysed by L-arabinose 1-dehydrogenase: gal.
O-Succinyl-L-homoserine <=> L-Homocysteine. O-Succinyl-L-homoserine + Hydrogen sulfide <=> L-Homocysteine + Succinate (R01288, EC 2.5.1.-). Catalysed by O-succinylhomoserine sulfhydrylase: metZ (BTQ_3979).
Toluate <=> cis-1,2-Dihydroxy-4-methylcyclohexa-3,5-diene-1-carboxylate. Toluate + Oxygen + NADPH + H+ <=> cis-1,2-Dihydroxy-4-methylcyclohexa-3,5-diene-1-carboxylate + NADP+ (R05291, EC 1.14.12.-). Catalysed by benzoate/toluate 1,2-dioxygenase subunit alpha: benA; benzoate/toluate 1,2-dioxygenase subunit beta: benB; benzoate/toluate 1,2-dioxygenase reductase component: benC.
cis-1,2-Dihydroxy-4-methylcyclohexa-3,5-diene-1-carboxylate <=> 4-Methylcatechol. cis-1,2-Dihydroxy-4-methylcyclohexa-3,5-diene-1-carboxylate + NADP+ <=> 4-Methylcatechol + CO2 + NADPH + H+ (R05293, EC 1.3.1.67). Catalysed by dihydroxycyclohexadiene carboxylate dehydrogenase: BTQ_3763.
Indole-3-acetaldehyde <=> Indole-3-acetate. Indole-3-acetaldehyde + NAD+ + H2O <=> Indole-3-acetate + NADH + H+ (R02678, EC 1.2.1.3). Catalysed by aldehyde dehydrogenase (NAD+): BTQ_1648, BTQ_894.
(Indol-3-yl)acetamide <=> Indole-3-acetate. (Indol-3-yl)acetamide + H2O <=> Indole-3-acetate + Ammonia (R03096, EC 3.5.1.4, 3.5.1.-). Catalysed by amidase: BTQ_1056, BTQ_3614, BTQ_4010, BTQ_4764, BTQ_4773, BTQ_5617; indoleacetamide hydrolase: mdlY (BTQ_5488).
Phenylacetyl-CoA <=> Phenylacetic acid. Phenylacetyl-CoA + H2O <=> Phenylacetic acid + CoA (R09840, EC 3.1.2.-). Catalysed by acyl-CoA thioesterase: paaD (BTQ_2838).
3-Oxoadipyl-CoA <=> 3-Oxoadipate. Succinyl-CoA + 3-Oxoadipate <=> Succinate + 3-Oxoadipyl-CoA (R02990, EC 2.8.3.6). Catalysed by 3-oxoadipate CoA-transferase, alpha subunit: pcaI (BTQ_3335); 3-oxoadipate CoA-transferase, beta subunit: pcaJ (BTQ_3336).
3,4-Dihydroxyphenylacetaldehyde <=> 3,4-Dihydroxyphenylacetate. 3,4-Dihydroxyphenylacetaldehyde + NAD+ + H2O <=> 3,4-Dihydroxyphenylacetate + NADH + H+ (R03300, EC 1.2.1.39). Catalysed by phenylacetaldehyde dehydrogenase: BTQ_3624, feaB, BTQ_69.
L-Formylkynurenine <=> Formylanthranilate. L-Formylkynurenine + H2O <=> Formylanthranilate + L-Alanine (R03936, EC 3.7.1.3). Catalysed by kynureninase: kynU.
Formylanthranilate <=> Anthranilate. Formylanthranilate + H2O <=> Formate + Anthranilate (R00988, EC 3.5.1.9). Catalysed by arylformamidase: kynB.
Anthranilate <=> L-Kynurenine. L-Kynurenine + H2O <=> Anthranilate + L-Alanine (R00987, EC 3.7.1.3). Catalysed by kynureninase: kynU.
3-Hydroxyanthranilate <=> Cinnavalininate. 2 3-Hydroxyanthranilate + 4 Oxygen <=> Cinnavalininate + 2 Superoxide + 2 Hydrogen peroxide + 2 H+ (R02670, EC 1.11.1.21, 1.11.1.6). Catalysed by catalase: BTQ_89; catalase-peroxidase: katG.
Nicotinate D-ribonucleotide <=> Nicotinate. Nicotinate D-ribonucleotide + Diphosphate + ADP + Orthophosphate <=> Nicotinate + 5-Phospho-alpha-D-ribose 1-diphosphate + ATP + H2O + H+ (R01724, EC 6.3.4.21). Catalysed by nicotinate phosphoribosyltransferase: pncB (BTQ_2224), BTQ_645.
Nicotinate <=> Nicotinamide. Nicotinamide + H2O <=> Nicotinate + Ammonia (R01268, EC 3.5.1.19). Catalysed by nicotinamidase/pyrazinamidase: BTQ_1772.
Nicotinate D-ribonucleotide <=> Nicotinate D-ribonucleoside. Nicotinate D-ribonucleotide + H2O <=> Nicotinate D-ribonucleoside + Orthophosphate (R03346, EC 3.1.3.5). Catalysed by 5'/3'-nucleotidase: surE.
NAD+ <=> NADP+. ATP + NAD+ <=> ADP + NADP+ (R00104, EC 2.7.1.23). Catalysed by NAD+ kinase: BTQ_2632.
NAD+ <=> NADP+. NADPH + NAD+ + H+ <=> NADP+ + NADH + H+ (R13176, EC 7.1.1.1). Catalysed by proton-translocating NAD(P)+ transhydrogenase subunit alpha: BTQ_2672, BTQ_2673; proton-translocating NAD(P)+ transhydrogenase subunit beta: BTQ_2671.
dGDP <=> dGTP. dGTP + Pyruvate <=> dGDP + Phosphoenolpyruvate (R01858, EC 2.7.1.40). Catalysed by pyruvate kinase: pyk.
dGDP <=> dGMP. ATP + dGMP <=> ADP + dGDP (R02090, EC 2.7.4.8). Catalysed by guanylate kinase: gmk.
dCDP <=> dCMP. ATP + dCMP <=> ADP + dCDP (R01665, EC 2.7.4.25). Catalysed by CMP/dCMP kinase: cmk.
Links Enzyme N6-(lipoyl)lysine + 4-Methyl-2-oxopentanoate and [Dihydrolipoyllysine-residue (2-methylpropanoyl)transferase] S-(3-methylbutanoyl)dihydrolipoyllysine. 4-Methyl-2-oxopentanoate + Enzyme N6-(lipoyl)lysine <=> [Dihydrolipoyllysine-residue (2-methylpropanoyl)transferase] S-(3-methylbutanoyl)dihydrolipoyllysine + CO2 (R01702, EC 1.2.4.4). Catalysed by 2-oxoisovalerate dehydrogenase E1 component subunit alpha: pdhA, bkdA1; 2-oxoisovalerate dehydrogenase E1 component subunit beta: BTQ_3533, bkdA2.
L-Alanine <=> Pyruvate. L-Alanine + NAD+ + H2O <=> Pyruvate + Ammonia + NADH + H+ (R00396, EC 1.4.1.1). Catalysed by alanine dehydrogenase: ald (BTQ_4209).
L-Alanine <=> D-Alanine (R00401, EC 5.1.1.1). Catalysed by alanine racemase: alr (BTQ_1903), alr (BTQ_5005).
(1R,6S)-1,6-Dihydroxycyclohexa-2,4-diene-1-carboxylate <=> Benzoate. Benzoate + NADPH + H+ + Oxygen <=> (1R,6S)-1,6-Dihydroxycyclohexa-2,4-diene-1-carboxylate + NADP+ (R05622, EC 1.14.12.10). Catalysed by benzoate/toluate 1,2-dioxygenase subunit alpha: benA; benzoate/toluate 1,2-dioxygenase subunit beta: benB; benzoate/toluate 1,2-dioxygenase reductase component: benC.
Formate <=> CO2. Formate + NAD+ <=> H+ + CO2 + NADH (R00519, EC 1.17.1.9). Catalysed by formate dehydrogenase major subunit: BTQ_2297, BTQ_3998, BTQ_3999; formate dehydrogenase iron-sulfur subunit: BTQ_2296, fdxH (BTQ_4000); formate dehydrogenase subunit delta: BTQ_2298; formate dehydrogenase subunit gamma: BTQ_2295, BTQ_4001.
Formate <=> Oxalate. Oxalate <=> Formate + CO2 (R00522, EC 4.1.1.2). Catalysed by oxalate decarboxylase: oxdD (BTQ_4715).
4-Guanidinobutanamide <=> 4-Guanidinobutanoate. 4-Guanidinobutanamide + H2O <=> 4-Guanidinobutanoate + Ammonia (R03180, EC 3.5.1.4). Catalysed by amidase: BTQ_1056, BTQ_3614, BTQ_4010, BTQ_4764, BTQ_4773, BTQ_5617.
4-Guanidinobutanoate <=> 4-Aminobutanoate. 4-Guanidinobutanoate + H2O <=> 4-Aminobutanoate + Urea (R01990, EC 3.5.3.7). Catalysed by guanidinobutyrase: speB (BTQ_4070).
L-Arginine <=> D-Arginine (R00567, EC 5.1.1.10). Catalysed by amino-acid racemase: BTQ_4440.
D-Arginine <=> 5-Guanidino-2-oxopentanoate. D-Arginine + 2-Oxo acid <=> 5-Guanidino-2-oxopentanoate + D-Amino acid (R02924, EC 2.6.1.21). Catalysed by D-alanine transaminase: BTQ_403.
Indole <=> L-Tryptophan. L-Serine + Indole <=> L-Tryptophan + H2O (R00674, EC 4.2.1.20). Catalysed by tryptophan synthase alpha chain: trpA; tryptophan synthase beta chain: trpB.
3-Dehydroshikimate <=> Shikimate. Shikimate + NAD+ <=> 3-Dehydroshikimate + NADH + H+ (R06847, EC 1.1.1.24). Catalysed by quinate/shikimate dehydrogenase (NAD+): BTQ_5337.
Pyridoxal phosphate <=> Pyridoxamine phosphate. Pyridoxamine phosphate + H2O + Oxygen <=> Pyridoxal phosphate + Ammonia + Hydrogen peroxide (R00277, EC 1.4.3.5). Catalysed by pyridoxamine 5'-phosphate oxidase: pdxH.
